A KEGG organism pathway
Organism: Enterobacter sp. R4-368 (Prokaryotes > Bacteria > Enterobacteria > Enterobacter)
The steps and any description are KEGG's general ones. This genome's genes are matched to them by orthology.

## Reaction sequence 1
1. L-Glutamate => gamma-L-Glutamyl-L-cysteine. ATP + L-Glutamate + L-Cysteine <=> ADP + Orthophosphate + gamma-L-Glutamyl-L-cysteine (R00894, EC 6.3.2.2). Catalysed by glutamate---cysteine ligase: H650_09580; glutamate---cysteine ligase / carboxylate-amine ligase: H650_07910.
2. gamma-L-Glutamyl-L-cysteine => Glutathione. ATP + gamma-L-Glutamyl-L-cysteine + Glycine <=> ADP + Orthophosphate + Glutathione (R00497, EC 6.3.2.3). Catalysed by glutathione synthase: H650_10975.

## Further reactions
* 5-Oxoproline => L-Glutamate. ATP + 5-Oxoproline + 2 H2O <=> ADP + Orthophosphate + L-Glutamate (R00251, EC 3.5.2.9). Catalysed by 5-oxoprolinase (ATP-hydrolysing) subunit A: H650_22300; 5-oxoprolinase (ATP-hydrolysing) subunit B: H650_22290; 5-oxoprolinase (ATP-hydrolysing) subunit C: H650_22295.
* NADPH + Glutathione disulfide => NADP+ + Glutathione. 2 Glutathione + NADP+ <=> Glutathione disulfide + NADPH + H+ (R00115, EC 1.8.1.7). Catalysed by glutathione reductase (NADPH): H650_13920.
* Glutathione => Glutathione disulfide. Hydrogen peroxide + 2 Glutathione <=> Glutathione disulfide + 2 H2O (R00274, EC 1.11.1.9). Catalysed by glutathione peroxidase: btuE (H650_04265).
* Glutathione => Cys-Gly + L-Glutamate. Glutathione + H2O <=> Cys-Gly + L-Glutamate (R00494, EC 3.4.19.13). Catalysed by gamma-glutamyltranspeptidase / glutathione hydrolase: ggt (H650_13575), H650_20120.
* Cys-Gly => Glycine + L-Cysteine. Cys-Gly + H2O <=> L-Cysteine + Glycine (R00899, EC 3.4.11.1, 3.4.11.2, 3.4.11.23, 3.4.13.-). Catalysed by leucyl aminopeptidase: H650_18035; aminopeptidase N: pepN (H650_23485); dipeptidase D: H650_20155; PepB aminopeptidase: H650_08440.
* Glutathione + L-Amino acid => (5-L-Glutamyl)-L-amino acid + Cys-Gly. Glutathione + L-Amino acid <=> Cys-Gly + (5-L-Glutamyl)-L-amino acid (R01262, EC 2.3.2.2). Catalysed by gamma-glutamyltranspeptidase / glutathione hydrolase: ggt, H650_20120.
* RX + Glutathione => R-S-Glutathione. RX + Glutathione <=> Halide + R-S-Glutathione (R03522, EC 2.5.1.18). Catalysed by glutathione S-transferase: H650_03960, H650_07405, H650_17090, H650_22980, H650_23020.
* R-S-Glutathione => R-S-Cysteinylglycine + L-Glutamate. R-S-Glutathione + H2O <=> R-S-Cysteinylglycine + L-Glutamate (R03916, EC 2.3.2.2). Catalysed by gamma-glutamyltranspeptidase / glutathione hydrolase: ggt, H650_20120.
* R-S-Cysteinylglycine => S-Substituted L-cysteine + Glycine. R-S-Cysteinylglycine + H2O <=> S-Substituted L-cysteine + Glycine (R04951, EC 3.4.11.1, 3.4.11.2, 3.4.11.23, 3.4.13.-). Catalysed by leucyl aminopeptidase: H650_18035; aminopeptidase N: pepN; dipeptidase D: H650_20155; PepB aminopeptidase: H650_08440.
* Glutathione <=> Cys-Gly + 5-Oxoproline (R11861, EC 4.3.2.7). Catalysed by glutathione-specific gamma-glutamylcyclotransferase: H650_01605.
* NADP+ => NADPH. Isocitrate + NADP+ <=> 2-Oxoglutarate + CO2 + NADPH + H+ (R00267, EC 1.1.1.42). Catalysed by isocitrate dehydrogenase: H650_24790.
* NADP+ => NADPH. 6-Phospho-D-gluconate + NADP+ <=> D-Ribulose 5-phosphate + CO2 + NADPH + H+ (R01528, EC 1.1.1.44). Catalysed by 6-phosphogluconate dehydrogenase: H650_05970.
* NADP+ => NADPH. beta-D-Glucose 6-phosphate + NADP+ <=> D-Glucono-1,5-lactone 6-phosphate + NADPH + H+ (R02736, EC 1.1.1.363, 1.1.1.49). Catalysed by glucose-6-phosphate 1-dehydrogenase: H650_04990.
* L-Ornithine => Putrescine. L-Ornithine <=> Putrescine + CO2 (R00670, EC 4.1.1.17). Catalysed by ornithine decarboxylase: H650_11120.
* Putrescine => Spermidine. S-Adenosylmethioninamine + Putrescine <=> 5'-Methylthioadenosine + Spermidine (R01920, EC 2.5.1.16). Catalysed by spermidine synthase: H650_19445.
* Cadaverine => Aminopropylcadaverine. S-Adenosylmethioninamine + Cadaverine <=> 5'-Methylthioadenosine + Aminopropylcadaverine (R08359, EC 2.5.1.16). Catalysed by spermidine synthase: H650_19445.

The pathway described above: Glutathione metabolism - Enterobacter sp. R4-368
KEGG pathway enr00480
Class: Metabolism > Metabolism of other amino acids

## Modules complete in this genome
* Glutathione biosynthesis, glutamate => glutathione (M00118)
